AGORA2 Acinetobacter guillouiae NIPH 991: Histidine metabolism
Organism: Acinetobacter guillouiae NIPH 991
16 reactions and 21 genes.

1. ATP phosphoribosyltransferase (ATPPRT), EC 2.4.2.17
   ATP + 5-Phospho-alpha-D-ribose 1-diphosphate => Diphosphate + 1-(5-Phosphoribosyl)-ATP  (cytosol)
   Genes: F964_RS03295 or (unknown gene and F964_RS13540)

2. phosphoribosyl-ATP pyrophosphatase (PRATPP), EC 3.6.1.31
   Water + 1-(5-Phosphoribosyl)-ATP => proton + Diphosphate + 1-(5-Phosphoribosyl)-AMP  (cytosol)
   Genes: F964_RS00710 and F964_RS00710

3. phosphoribosyl-AMP cyclohydrolase (PRAMPC), EC 3.5.4.19
   Water + 1-(5-Phosphoribosyl)-AMP => 1-(5-Phosphoribosyl)-5-[(5-phosphoribosylamino)methylideneamino]imidazole-4-carboxamide  (cytosol)
   Genes: F964_RS00710 and F964_RS00710

4. 1-(5-phosphoribosyl)-5-[(5-phosphoribosylamino)methylideneamino)imidazole-4-carboxamide isomerase (PRMICI), EC 5.3.1.16
   1-(5-Phosphoribosyl)-5-[(5-phosphoribosylamino)methylideneamino]imidazole-4-carboxamide <=> 5-[(5-phospho-1-deoxyribulos-1-ylamino)methylideneamino]-1-(5-phosphoribosyl)imidazole-4-carboxamide  (cytosol)
   Genes: F964_RS00350

5. Imidazole-glycerol-3-phosphate synthase (IG3PS), EC 2.4.2.-
   L-glutamine + 5-[(5-phospho-1-deoxyribulos-1-ylamino)methylideneamino]-1-(5-phosphoribosyl)imidazole-4-carboxamide => 5-Amino-1-(5-Phospho-D-ribosyl)imidazole-4-carboxamide + D-erythro-1-(Imidazol-4-yl)glycerol 3-phosphate + L-glutamate + proton  (cytosol)
   Genes: F964_RS00320 and F964_RS00370

6. imidazoleglycerol-phosphate dehydratase (IGPDH), EC 4.2.1.19
   D-erythro-1-(Imidazol-4-yl)glycerol 3-phosphate => Water + 3-(Imidazol-4-yl)-2-oxopropyl phosphate  (cytosol)
   Genes: F964_RS00375

7. Histidinol-phosphate aminotransferase (EC 2.6.1.9) (HSTPTr)
   2-Oxoglutarate + L-Histidinol phosphate <=> L-glutamate + 3-(Imidazol-4-yl)-2-oxopropyl phosphate  (cytosol)
   Genes: unknown gene and F964_RS03280

8. histidinol-phosphatase (HISTP), EC 3.1.3.15
   Water + L-Histidinol phosphate => L-Histidinol + hydrogenphosphate  (cytosol)

9. L-histidinol:NAD+ oxidoreductase (HISTDOX)
   L-Histidinol + Nicotinamide adenine dinucleotide <=> proton + L-Histidinal + Nicotinamide adenine dinucleotide - reduced  (cytosol)
   Genes: F964_RS03285

10. L-histidinal:NAD+ oxidoreductase (HISTLOX)
   Water + L-Histidinal + Nicotinamide adenine dinucleotide => 2 proton + L-histidine + Nicotinamide adenine dinucleotide - reduced  (cytosol)
   Genes: F964_RS03285

11. Histidase (HISD), EC 4.3.1.3
   L-histidine => Ammonium + Urocanate  (cytosol)
   Genes: F964_RS11525

12. Urocanase (URCN), EC 4.2.1.49
   Water + Urocanate => 4-Imidazolone-5-propanoate  (cytosol)
   Genes: F964_RS11520

13. Imidazolonepropionase (IZPN), EC 3.5.2.7
   4-Imidazolone-5-propanoate + Water => N-Formimidoyl-L-glutamate + proton  (cytosol)
   Genes: F964_RS11535

14. formimidoylglutamase (FGLU), EC 3.5.3.8
   N-Formimidoyl-L-glutamate + Water + proton => Formamide + L-glutamate  (cytosol)
   Genes: F964_RS11540

15. Imidazole Acetaldeyde Dehydrogenase (IMACTD), EC 1.2.1.3
   Water + imidazole-4-acetaldehyde + Nicotinamide adenine dinucleotide => 2 proton + imidazol-4-ylacetate + Nicotinamide adenine dinucleotide - reduced  (cytosol)
   Genes: F964_RS02140 or F964_RS20475 or F964_RS20470 or F964_RS17500 or F964_RS15630 or F964_RS21520 or F964_RS19155

16. iad[c] amidohydrolase (INHINDH), EC 3.5.1.4
   Water + Indole-3-acetamide => indole-3-acetate + Ammonium  (cytosol)
   Genes: F964_RS13305